A KEGG organism pathway
Organism: Pseudomonas aeruginosa PAO1-VE13 (Prokaryotes > Bacteria > other Gammaproteobacteria > Pseudomonas) (part 2 of 3)
Genes are placed on KEGG's reference pathway by orthology. The organism may not use every step.

## Reaction sequence 19 (genes listed for only part of it)
(1) D-Glyceraldehyde 3-phosphate + Pyruvate <=> 1-Deoxy-D-xylulose 5-phosphate. Pyruvate + D-Glyceraldehyde 3-phosphate <=> 1-Deoxy-D-xylulose 5-phosphate + CO2 (R05636, EC 2.2.1.7). Catalysed by 1-deoxy-D-xylulose-5-phosphate synthase: dxs (N297_4173).
(2) 1-Deoxy-D-xylulose 5-phosphate <=> 2-C-Methyl-D-erythritol 4-phosphate. 2-C-Methyl-D-erythritol 4-phosphate + NADP+ <=> 1-Deoxy-D-xylulose 5-phosphate + NADPH + H+ (R05688, EC 1.1.1.267). Catalysed by 1-deoxy-D-xylulose-5-phosphate reductoisomerase: dxr (N297_3774).
(3) 2-C-Methyl-D-erythritol 4-phosphate <=> 4-(Cytidine 5'-diphospho)-2-C-methyl-D-erythritol. 2-C-Methyl-D-erythritol 4-phosphate + CTP <=> 4-(Cytidine 5'-diphospho)-2-C-methyl-D-erythritol + Diphosphate (R05633, EC 2.7.7.60). Catalysed by 2-C-methyl-D-erythritol 4-phosphate cytidylyltransferase: ispD (N297_3757).
(4) 4-(Cytidine 5'-diphospho)-2-C-methyl-D-erythritol <=> 2-Phospho-4-(cytidine 5'-diphospho)-2-C-methyl-D-erythritol. 4-(Cytidine 5'-diphospho)-2-C-methyl-D-erythritol + ATP <=> 2-Phospho-4-(cytidine 5'-diphospho)-2-C-methyl-D-erythritol + ADP (R05634, EC 2.7.1.148). Catalysed by 4-diphosphocytidyl-2-C-methyl-D-erythritol kinase: ispE (N297_4824).
(5) 2-Phospho-4-(cytidine 5'-diphospho)-2-C-methyl-D-erythritol <=> 2-C-Methyl-D-erythritol 2,4-cyclodiphosphate. 2-Phospho-4-(cytidine 5'-diphospho)-2-C-methyl-D-erythritol <=> 2-C-Methyl-D-erythritol 2,4-cyclodiphosphate + CMP (R05637, EC 4.6.1.12). Catalysed by 2-C-methyl-D-erythritol 2,4-cyclodiphosphate synthase: ispF (N297_3751).
(6) 2-C-Methyl-D-erythritol 2,4-cyclodiphosphate <=> 1-Hydroxy-2-methyl-2-butenyl 4-diphosphate. 2-C-Methyl-D-erythritol 2,4-cyclodiphosphate + 2 Reduced ferredoxin <=> 1-Hydroxy-2-methyl-2-butenyl 4-diphosphate + H2O + 2 Oxidized ferredoxin (R08689, EC 1.17.7.1). Catalysed by (E)-4-hydroxy-3-methylbut-2-enyl-diphosphate synthase: ispG (N297_3928). Alternatively: 1-Hydroxy-2-methyl-2-butenyl 4-diphosphate + H2O + Oxidized flavodoxin <=> 2-C-Methyl-D-erythritol 2,4-cyclodiphosphate + Reduced flavodoxin (R10859, EC 1.17.7.3). Catalysed by (E)-4-hydroxy-3-methylbut-2-enyl-diphosphate synthase: ispG.
(7) 1-Hydroxy-2-methyl-2-butenyl 4-diphosphate <=> Isopentenyl diphosphate. 1-Hydroxy-2-methyl-2-butenyl 4-diphosphate + 2 Reduced ferredoxin + 2 H+ <=> Isopentenyl diphosphate + 2 Oxidized ferredoxin + H2O (R05884, EC 1.17.7.4). Catalysed by 4-hydroxy-3-methylbut-2-en-1-yl diphosphate reductase: ispH (N297_4707).
(8) Isopentenyl diphosphate <=> Dimethylallyl diphosphate. Reaction R01123. No gene is listed for this step.

## Reaction sequence 20 (genes listed for only part of it)
(1) L-Aspartate <=> 4-Phospho-L-aspartate. Reaction R00480 (N297_932), as in step 1 of reaction sequence 12.
(2) 4-Phospho-L-aspartate <=> L-Aspartate 4-semialdehyde. Reaction R02291 (asd), as in step 2 of reaction sequence 12.
(3) L-Aspartate 4-semialdehyde <=> (2S,4S)-4-Hydroxy-2,3,4,5-tetrahydrodipicolinate. L-Aspartate 4-semialdehyde + Pyruvate <=> (2S,4S)-4-Hydroxy-2,3,4,5-tetrahydrodipicolinate + H2O (R10147, EC 4.3.3.7). Catalysed by 4-hydroxy-tetrahydrodipicolinate synthase: dapA (N297_1043), N297_229, N297_4320.
(4) (2S,4S)-4-Hydroxy-2,3,4,5-tetrahydrodipicolinate <=> 2,3,4,5-Tetrahydrodipicolinate. 2,3,4,5-Tetrahydrodipicolinate + NAD+ + H2O <=> (2S,4S)-4-Hydroxy-2,3,4,5-tetrahydrodipicolinate + NADH + H+ (R04198, EC 1.17.1.8). Catalysed by 4-hydroxy-tetrahydrodipicolinate reductase: dapB (N297_4924). Alternatively: 2,3,4,5-Tetrahydrodipicolinate + NADP+ + H2O <=> (2S,4S)-4-Hydroxy-2,3,4,5-tetrahydrodipicolinate + NADPH + H+ (R04199, EC 1.17.1.8). Catalysed by 4-hydroxy-tetrahydrodipicolinate reductase: dapB.
(5) 2,3,4,5-Tetrahydrodipicolinate <=> LL-2,6-Diaminoheptanedioate. Reaction R07613. No gene is listed for this step.
(6) LL-2,6-Diaminoheptanedioate <=> meso-2,6-Diaminoheptanedioate (R02735, EC 5.1.1.7). Catalysed by diaminopimelate epimerase: dapF (N297_5458).
(7) meso-2,6-Diaminoheptanedioate <=> L-Lysine. meso-2,6-Diaminoheptanedioate <=> L-Lysine + CO2 (R00451, EC 4.1.1.20). Catalysed by diaminopimelate decarboxylase: lysA (N297_5457).

## Reaction sequence 21 (genes listed for only part of it)
(1) Acetyl-CoA + Oxaloacetate <=> Citrate. Citrate + CoA <=> Acetyl-CoA + H2O + Oxaloacetate (R00351, EC 2.3.3.1, 2.3.3.5). Catalysed by citrate synthase: gltA (N297_1625); 2-methylcitrate synthase: N297_822.
(2) Citrate <=> cis-Aconitate. Citrate <=> cis-Aconitate + H2O (R01325, EC 4.2.1.3). Catalysed by aconitate hydratase 2 / 2-methylisocitrate dehydratase: acnB (N297_1835); aconitate hydratase A / 2-methylisocitrate dehydratase: acnA (N297_1606).
(3) cis-Aconitate <=> Isocitrate. Isocitrate <=> cis-Aconitate + H2O (R01900, EC 4.2.1.3). Catalysed by aconitate hydratase 2 / 2-methylisocitrate dehydratase: acnB; aconitate hydratase A / 2-methylisocitrate dehydratase: acnA.
(4) Isocitrate <=> Glyoxylate. Isocitrate <=> Succinate + Glyoxylate (R00479, EC 4.1.3.1). Catalysed by isocitrate/methylisocitrate lyase: N297_2714.
(5) Acetyl-CoA + Glyoxylate <=> (S)-Malate. (S)-Malate + CoA <=> Acetyl-CoA + H2O + Glyoxylate (R00472, EC 2.3.3.9). Catalysed by malate synthase: glcB (N297_494).
(6) (S)-Malate <=> Oxaloacetate. Reaction R00342. No gene is listed for this step.

## Reaction sequence 22 (genes listed for only part of it)
(1) D-Glucose 1-phosphate <=> ADP-glucose. Reaction R00948. No gene is listed for this step.
(2) ADP-glucose <=> Amylose. ADP-glucose + Amylose <=> ADP + Amylose (R02421, EC 2.4.1.21). Catalysed by starch synthase: glgA (N297_2235).
(3) Amylose <=> Starch (R02110, EC 2.4.1.18). Catalysed by 1,4-alpha-glucan branching enzyme: glgB (N297_2223).
(4) Starch <=> Maltodextrin. Starch + n H2O <=> (n+1) Maltodextrin (R11261, EC 3.2.1.68). Catalysed by isoamylase: glgX (N297_2230).
(5) Maltodextrin <=> 1-alpha-D-[(1->4)-alpha-D-Glucosyl](n-1)-alpha-D-glucopyranoside (R01824, EC 5.4.99.15). Catalysed by (1->4)-alpha-D-glucan 1-alpha-D-glucosylmutase: treY (N297_2232).
(6) 1-alpha-D-[(1->4)-alpha-D-Glucosyl](n-1)-alpha-D-glucopyranoside <=> alpha,alpha-Trehalose. 1-alpha-D-[(1->4)-alpha-D-Glucosyl](n-1)-alpha-D-glucopyranoside + H2O <=> alpha,alpha-Trehalose + Maltodextrin (R11256, EC 3.2.1.141). Catalysed by maltooligosyltrehalose trehalohydrolase: treZ (N297_2234).

## Reaction sequence 23 (genes listed for only part of it)
(1) Ammonia <=> L-Glutamine. ATP + L-Glutamate + Ammonia <=> ADP + Orthophosphate + L-Glutamine (R00253, EC 6.3.1.2). Catalysed by glutamine synthetase: N297_1610, N297_2104, N297_302, N297_304, N297_3475, glnA (N297_5292), N297_5696, N297_5710.
(2) L-Glutamine <=> Carbamoyl phosphate. 2 ATP + L-Glutamine + HCO3- + H2O <=> 2 ADP + Orthophosphate + L-Glutamate + Carbamoyl phosphate (R00575, EC 6.3.5.5). Catalysed by carbamoyl-phosphate synthase large subunit: carB (N297_4921); carbamoyl-phosphate synthase small subunit: carA (N297_4923).
(3) Carbamoyl phosphate <=> L-Citrulline. Carbamoyl phosphate + L-Ornithine <=> Orthophosphate + L-Citrulline (R01398, EC 2.1.3.3). Catalysed by ornithine carbamoyltransferase: argF (N297_3660), argF (N297_5349).
(4) L-Citrulline <=> N-(L-Arginino)succinate. ATP + L-Citrulline + L-Aspartate <=> AMP + Diphosphate + N-(L-Arginino)succinate (R01954, EC 6.3.4.5). Catalysed by argininosuccinate synthase: argG (N297_3648).
(5) N-(L-Arginino)succinate <=> L-Arginine. N-(L-Arginino)succinate <=> Fumarate + L-Arginine (R01086, EC 4.3.2.1). Catalysed by argininosuccinate lyase: argH (N297_5443).
(6) L-Arginine <=> CO2 + Ammonia. Reaction R13308. No gene is listed for this step.

## Reaction sequence 24
(1) Dimethylallyl diphosphate + Isopentenyl diphosphate <=> Geranyl diphosphate. Dimethylallyl diphosphate + Isopentenyl diphosphate <=> Diphosphate + Geranyl diphosphate (R01658, EC 2.5.1.1). Catalysed by geranylgeranyl diphosphate synthase, type II: N297_4172.
(2) Geranyl diphosphate + Isopentenyl diphosphate <=> trans,trans-Farnesyl diphosphate. Geranyl diphosphate + Isopentenyl diphosphate <=> Diphosphate + trans,trans-Farnesyl diphosphate (R02003, EC 2.5.1.10). Catalysed by geranylgeranyl diphosphate synthase, type II: N297_4172.
(3) trans,trans-Farnesyl diphosphate + Isopentenyl diphosphate <=> Geranylgeranyl diphosphate. trans,trans-Farnesyl diphosphate + Isopentenyl diphosphate <=> Diphosphate + Geranylgeranyl diphosphate (R02061, EC 2.5.1.29). Catalysed by geranylgeranyl diphosphate synthase, type II: N297_4172.

## Further reactions
- 3-Oxo-OPC8-CoA <=> OPC6-CoA. OPC6-CoA + Acetyl-CoA <=> CoA + 3-Oxo-OPC8-CoA (R07891, EC 2.3.1.16). Catalysed by acetyl-CoA acyltransferase: N297_3044, fadA (N297_3119), N297_3577.
- 3-Oxo-OPC6-CoA <=> OPC4-CoA. OPC4-CoA + Acetyl-CoA <=> CoA + 3-Oxo-OPC6-CoA (R07895, EC 2.3.1.16). Catalysed by acetyl-CoA acyltransferase: N297_3044, fadA, N297_3577.
- 3-Oxo-OPC4-CoA <=> (+)-7-Isojasmonic acid CoA. (+)-7-Isojasmonic acid CoA + Acetyl-CoA <=> CoA + 3-Oxo-OPC4-CoA (R07899, EC 2.3.1.16). Catalysed by acetyl-CoA acyltransferase: N297_3044, fadA, N297_3577.
- Acetyl-CoA <=> Acetoacetyl-CoA. 2 Acetyl-CoA <=> CoA + Acetoacetyl-CoA (R00238, EC 2.3.1.16, 2.3.1.9). Catalysed by acetyl-CoA C-acetyltransferase: N297_1784, N297_2064, N297_2626, N297_4054, N297_4951; acetyl-CoA acyltransferase: N297_3044, fadA, N297_3577.
- trans-Anhydromevalonate 5-phosphate <=> Isopentenyl phosphate. trans-Anhydromevalonate 5-phosphate <=> Isopentenyl phosphate + CO2 (R12895, EC 4.1.1.126). Catalysed by flavin prenyltransferase: N297_4148.
- Chorismate <=> Isochorismate (R01717, EC 5.4.4.2). Catalysed by salicylate biosynthesis isochorismate synthase: N297_4363.
- 1,4-Dihydroxy-2-naphthoyl-CoA <=> 1,4-Dihydroxy-2-naphthoate. 1,4-Dihydroxy-2-naphthoyl-CoA + H2O <=> 1,4-Dihydroxy-2-naphthoate + CoA (R07262, EC 3.1.2.28). Catalysed by 1,4-dihydroxy-2-naphthoyl-CoA hydrolase: N297_1663.
- 2-Phosphoglycolate <=> Glycolate. 2-Phosphoglycolate + H2O <=> Glycolate + Orthophosphate (R01334, EC 3.1.3.18). Catalysed by phosphoglycolate phosphatase: N297_3079, gph (N297_623), N297_71.
- Glycolate + Oxygen <=> Glyoxylate + Hydrogen peroxide (R00475, EC 1.1.3.15). Catalysed by glycolate dehydrogenase FAD-linked subunit: glcD (N297_5535); glycolate dehydrogenase FAD-binding subunit: N297_5534; glycolate dehydrogenase iron-sulfur subunit: N297_5533.
- Hydrogen peroxide <=> Oxygen. 2 Hydrogen peroxide <=> Oxygen + 2 H2O (R00009, EC 1.11.1.6). Catalysed by catalase: catB (N297_2216), katA (N297_4368), katB (N297_4765).
- Glyoxylate + L-Glutamate <=> 2-Oxoglutarate + Glycine. Glycine + 2-Oxoglutarate <=> Glyoxylate + L-Glutamate (R00372, EC 2.6.1.-). Catalysed by 2-aminoadipate transaminase: N297_1700.
- Glycine <=> L-Serine. 5,10-Methylenetetrahydrofolate + Glycine + H2O <=> Tetrahydrofolate + L-Serine (R00945, EC 2.1.2.1). Catalysed by glycine hydroxymethyltransferase: N297_2517, glyA2 (N297_4754), N297_5601.
- Hydroxypyruvate <=> D-Glycerate. D-Glycerate + NAD+ <=> Hydroxypyruvate + NADH + H+ (R01388, EC 1.1.1.29, 1.1.1.81). Catalysed by glycerate dehydrogenase: N297_4779; glyoxylate/hydroxypyruvate/2-ketogluconate reductase: N297_4025.
- Hydroxypyruvate <=> D-Glycerate. D-Glycerate + NADP+ <=> Hydroxypyruvate + NADPH + H+ (R01392, EC 1.1.1.79, 1.1.1.81). Catalysed by glyoxylate/hydroxypyruvate/2-ketogluconate reductase: N297_4025.
- Glycine <=> Ammonia. Glycine + Tetrahydrofolate + NAD+ <=> 5,10-Methylenetetrahydrofolate + Ammonia + CO2 + NADH + H+ (R01221, EC 1.4.1.27). Catalysed by glycine cleavage system P protein (glycine dehydrogenase): gcvP (N297_2518), gcvP (N297_5391); dihydrolipoyl dehydrogenase: lpdA (N297_1632), lpdA (N297_2323), lpdA (N297_4998); glycine cleavage system T protein (aminomethyltransferase): gcvT (N297_2515), gcvT (N297_5393); glycine cleavage system H protein: gcvH (N297_2519), N297_4962, gcvH (N297_5392).
- Demethylmenaquinol <=> Menaquinol. Demethylmenaquinol + S-Adenosyl-L-methionine <=> Menaquinol + S-Adenosyl-L-homocysteine (R09736, EC 2.1.1.163). Catalysed by demethylmenaquinone methyltransferase / 2-methoxy-6-polyprenyl-1,4-benzoquinol methylase: N297_5236.
- 3,4-Dihydroxy-L-phenylalanine <=> 4,5-seco-Dopa. 3,4-Dihydroxy-L-phenylalanine + Oxygen <=> 4,5-seco-Dopa (R08836, EC 1.13.11.-). Catalysed by 4,5-DOPA dioxygenase extradiol: N297_2941.
- D-Fructose 6-phosphate <=> D-Mannose 6-phosphate. D-Mannose 6-phosphate <=> D-Fructose 6-phosphate (R00772, EC 5.3.1.8). Catalysed by mannose-1-phosphate guanylyltransferase / mannose-6-phosphate isomerase: N297_2304, N297_3674, N297_5640.
- D-Mannose 6-phosphate <=> D-Mannose 1-phosphate (R01818, EC 5.4.2.8). Catalysed by phosphomannomutase / phosphoglucomutase: algC (N297_5502).
- D-Mannose 1-phosphate <=> GDP-mannose. GTP + D-Mannose 1-phosphate <=> Diphosphate + GDP-mannose (R00885, EC 2.7.7.13). Catalysed by mannose-1-phosphate guanylyltransferase / mannose-6-phosphate isomerase: N297_2304, N297_3674, N297_5640.
- Anthraniloyl-CoA <=> 2-Methylquinolin-4-ol. Anthraniloyl-CoA + 2 Malonyl-CoA <=> 2-Methylquinolin-4-ol + 3 CO2 + 3 CoA (R12049, EC 2.3.1.-). Catalysed by acyl carrier protein: acpP (N297_1928), acpP (N297_3071), N297_3453.
- Indoleglycerol phosphate <=> Indole. Indoleglycerol phosphate <=> Indole + D-Glyceraldehyde 3-phosphate (R02340, EC 4.2.1.20). Catalysed by tryptophan synthase alpha chain: trpA; tryptophan synthase beta chain: trpB.
- L-Methionine <=> S-Adenosyl-L-methionine. Orthophosphate + Diphosphate + S-Adenosyl-L-methionine <=> ATP + L-Methionine + H2O (R00177, EC 2.5.1.6). Catalysed by S-adenosylmethionine synthetase: metK (N297_559).
- L-4-Hydroxyphenylglycine + L-Arginine + L-Serine <=> Nocardicin G. 5 ATP + 3 L-4-Hydroxyphenylglycine + L-Arginine + L-Serine + H2O <=> 5 AMP + 5 Diphosphate + Nocardicin G + L-4-Hydroxyphenylglycyl-L-arginine (R10880). Catalysed by MbtH protein: N297_2484.
- Siroheme <=> 12,18-Didecarboxysiroheme. Siroheme <=> 12,18-Didecarboxysiroheme + 2 CO2 (R12000, EC 4.1.1.111). Catalysed by siroheme decarboxylase: N297_524, N297_525, N297_526, N297_527.
- L-Arogenate <=> L-Phenylalanine. L-Arogenate <=> L-Phenylalanine + H2O + CO2 (R00691, EC 4.2.1.51, 4.2.1.91). Catalysed by cyclohexadienyl dehydratase: pheC; chorismate mutase / prephenate dehydratase: pheA.
- 3-Dehydroshikimate <=> 3,4-Dihydroxybenzoate. 3-Dehydroshikimate <=> 3,4-Dihydroxybenzoate + H2O (R01627, EC 4.2.1.118). Catalysed by 3-dehydroshikimate dehydratase: N297_248.
- L-Glutamate + L-Cysteine => gamma-L-Glutamyl-L-cysteine. ATP + L-Glutamate + L-Cysteine <=> ADP + Orthophosphate + gamma-L-Glutamyl-L-cysteine (R00894, EC 6.3.2.2). Catalysed by glutamate---cysteine ligase: gshA (N297_5381).
- trans,trans-Farnesyl diphosphate <=> di-trans,poly-cis-Undecaprenyl diphosphate. trans,trans-Farnesyl diphosphate + 8 Isopentenyl diphosphate <=> di-trans,poly-cis-Undecaprenyl diphosphate + 8 Diphosphate (R06447, EC 2.5.1.31). Catalysed by undecaprenyl diphosphate synthase: uppS (N297_3776).
- trans,trans-Farnesyl diphosphate <=> all-trans-Octaprenyl diphosphate. trans,trans-Farnesyl diphosphate + 5 Isopentenyl diphosphate <=> all-trans-Octaprenyl diphosphate + 5 Diphosphate (R09248, EC 2.5.1.90). Catalysed by octaprenyl-diphosphate synthase: N297_4719.
- Acyl-carrier protein + Malonyl-CoA <=> Malonyl-[acyl-carrier protein]. Malonyl-CoA + Acyl-carrier protein <=> CoA + Malonyl-[acyl-carrier protein] (R01626, EC 2.3.1.39). Catalysed by [acyl-carrier-protein] S-malonyltransferase: fabD (N297_3073).
- Acetyl-CoA <=> Malonyl-CoA. ATP + Acetyl-CoA + HCO3- <=> ADP + Orthophosphate + Malonyl-CoA (R00742, EC 6.4.1.2). Catalysed by acetyl-CoA carboxylase, biotin carboxylase subunit: accC (N297_5018), accC (N297_506); acetyl-CoA carboxylase carboxyl transferase subunit alpha: accA (N297_3763); acetyl-CoA carboxylase carboxyl transferase subunit beta: accD (N297_3221); acetyl-CoA carboxylase biotin carboxyl carrier protein: accB (N297_5017), N297_505.
- Acetaldehyde <=> Acetate. Acetaldehyde + NAD+ + H2O <=> Acetate + NADH + H+ (R00710, EC 1.2.1.3). Catalysed by aldehyde dehydrogenase (NAD+): N297_5069; alcohol / (R,R)-butanediol / aldehyde dehydrogenase: N297_2185.
- Acetate <=> Acetyl-CoA. ATP + Acetate + CoA <=> AMP + Diphosphate + Acetyl-CoA (R00235, EC 6.2.1.1). Catalysed by acetyl-CoA synthetase: N297_2628, acs (N297_4897), acs (N297_915).
- Propanoyl-CoA + Acetyl-CoA <=> 2-Methylacetoacetyl-CoA. Propanoyl-CoA + Acetyl-CoA <=> CoA + 2-Methylacetoacetyl-CoA (R00927, EC 2.3.1.16). Catalysed by acetyl-CoA acyltransferase: N297_3044, fadA, N297_3577.
- cis-beta-D-Glucosyl-2-hydroxycinnamate <=> cis-2-Hydroxycinnamate. cis-beta-D-Glucosyl-2-hydroxycinnamate + H2O <=> cis-2-Hydroxycinnamate + D-Glucose (R04998, EC 3.2.1.21). Catalysed by beta-glucosidase: bglX (N297_1773).
- Acetaldehyde <=> Acetate. Acetaldehyde + NADP+ + H2O <=> Acetate + NADPH + H+ (R00711, EC 1.2.1.-). Catalysed by aldehyde dehydrogenase: N297_2047, N297_4151.
- Malonyl-CoA <=> Dodecanoyl-[acyl-carrier protein]. Malonyl-CoA + Acetyl-CoA <=> Dodecanoyl-[acyl-carrier protein] (R11671). Catalysed by 3-oxoacyl-[acyl-carrier protein] reductase: N297_1511, N297_187, fabG (N297_3072), N297_4219, N297_4534, N297_4952, N297_5712; enoyl-[acyl-carrier protein] reductase I: fabI (N297_1861); [acyl-carrier-protein] S-malonyltransferase: fabD.
- 4-Hydroxybenzoyl-CoA <=> 4-Hydroxybenzoate. 4-Hydroxybenzoyl-CoA + H2O <=> 4-Hydroxybenzoate + CoA (R01301, EC 3.1.2.23). Catalysed by 4-hydroxybenzoyl-CoA thioesterase: ybgC (N297_1002).
- L-Aspartate <=> Oxaloacetate. L-Aspartate + 2-Oxoglutarate <=> Oxaloacetate + L-Glutamate (R00355, EC 2.6.1.1). Catalysed by aspartate aminotransferase: N297_898.
- Oxaloacetate <=> Phosphoenolpyruvate. ATP + Oxaloacetate <=> ADP + Phosphoenolpyruvate + CO2 (R00341, EC 4.1.1.49). Catalysed by phosphoenolpyruvate carboxykinase (ATP): pckA (N297_5370).
- Pyruvate <=> Phosphoenolpyruvate. ATP + Pyruvate + H2O <=> AMP + Phosphoenolpyruvate + Orthophosphate (R00199, EC 2.7.9.2). Catalysed by pyruvate, water dikinase: ppsA (N297_1818).
- Pyruvate <=> Phosphoenolpyruvate. ATP + Pyruvate <=> ADP + Phosphoenolpyruvate (R00200, EC 2.7.1.40). Catalysed by pyruvate kinase: pyk (N297_1540), pyk (N297_4471).
- Pyruvate <=> Acetyl-CoA. Pyruvate + CoA + NAD+ <=> Acetyl-CoA + CO2 + NADH + H+ (R00209, EC 1.2.1.104). Catalysed by pyruvate dehydrogenase E1 component: aceE (N297_5188); dihydrolipoyl dehydrogenase: lpdA; pyruvate dehydrogenase E2 component (dihydrolipoyllysine-residue acetyltransferase): acoC (N297_4284), aceF (N297_5189).
- 4-Coumarate <=> 4-Hydroxystyrene. 4-Coumarate <=> 4-Hydroxystyrene + CO2 (R02952, EC 4.1.1.102). Catalysed by flavin prenyltransferase: N297_4148.
- Dopamine <=> 3,4-Dihydroxyphenylacetaldehyde. Dopamine + H2O + Oxygen <=> 3,4-Dihydroxyphenylacetaldehyde + Ammonia + Hydrogen peroxide (R04300, EC 1.4.3.4). Catalysed by monoamine oxidase: N297_432.
- L-Tyrosine <=> 3-(4-Hydroxyphenyl)pyruvate. L-Tyrosine + 2-Oxoglutarate <=> 3-(4-Hydroxyphenyl)pyruvate + L-Glutamate (R00734, EC 2.6.1.1, 2.6.1.57, 2.6.1.9). Catalysed by aspartate aminotransferase: N297_898; histidinol-phosphate aminotransferase: N297_2603, hisC; aromatic-amino-acid transaminase: N297_3252.
- Dimethylallyl diphosphate <=> tRNA containing 6-isopentenyladenosine. Dimethylallyl diphosphate + tRNA adenine <=> Diphosphate + tRNA containing 6-isopentenyladenosine (R01122, EC 2.5.1.75). Catalysed by tRNA dimethylallyltransferase: miaA (N297_5117).
- Dimethylallyl diphosphate <=> 1-Hydroxy-2-methyl-2-butenyl 4-diphosphate. Dimethylallyl diphosphate + 2 Oxidized ferredoxin + H2O <=> 1-Hydroxy-2-methyl-2-butenyl 4-diphosphate + 2 Reduced ferredoxin + 2 H+ (R08210, EC 1.17.7.4). Catalysed by 4-hydroxy-3-methylbut-2-en-1-yl diphosphate reductase: ispH.
- Menaquinone <=> Menaquinol. Menaquinone + H+ + NADH <=> Menaquinol + NAD+ (R02964, EC 1.6.5.2). Catalysed by NAD(P)H dehydrogenase (quinone): N297_1262, N297_1263, nQO2 (N297_5147), N297_880; NAD(P)H dehydrogenase (quinone): wrbA (N297_982).
- (1R,6R)-1,4,5,5a,6,9-Hexahydrophenazine-1,6-dicarboxylate <=> (1R,10aS)-1,4,10,10a-Tetrahydrophenazine-1,6-dicarboxylate. (1R,6R)-1,4,5,5a,6,9-Hexahydrophenazine-1,6-dicarboxylate + Oxygen <=> (1R,10aS)-1,4,10,10a-Tetrahydrophenazine-1,6-dicarboxylate + Hydrogen peroxide (R11489, EC 1.10.3.16). Catalysed by dihydrophenazinedicarboxylate synthase: pdxH.
- (1R,10aS)-1,4,10,10a-Tetrahydrophenazine-1,6-dicarboxylate <=> (5aS)-5,5a-Dihydrophenazine-1,6-dicarboxylate. (1R,10aS)-1,4,10,10a-Tetrahydrophenazine-1,6-dicarboxylate + Oxygen <=> (5aS)-5,5a-Dihydrophenazine-1,6-dicarboxylate + Hydrogen peroxide (R11490, EC 1.10.3.16). Catalysed by dihydrophenazinedicarboxylate synthase: pdxH.
- Phenazine-1-carboxylate <=> 1-Hydroxyphenazine. Phenazine-1-carboxylate + NADH + Oxygen + H+ <=> 1-Hydroxyphenazine + NAD+ + CO2 + H2O (R11578, EC 1.14.13.218). Catalysed by 5-methylphenazine-1-carboxylate 1-monooxygenase: N297_4349.
- 2,3-Dihydroxybenzoate <=> Enterochelin. 6 ATP + 3 2,3-Dihydroxybenzoate + 3 L-Serine <=> Enterochelin + 6 AMP + 6 Diphosphate (R07644, EC 6.3.2.14). Catalysed by enterobactin synthetase component D / holo-[acyl-carrier protein] synthase: N297_1202.
- Isochorismate <=> Salicylate. Isochorismate <=> Salicylate + Pyruvate (R06602, EC 4.2.99.21). Catalysed by isochorismate pyruvate lyase: pchB (N297_4362).
- Phylloquinol <=> Phylloquinone. Phylloquinone + NADH + H+ <=> Phylloquinol + NAD+ (R03816, EC 1.6.5.2). Catalysed by NAD(P)H dehydrogenase (quinone): N297_1262, N297_1263, nQO2, N297_880; NAD(P)H dehydrogenase (quinone): wrbA.
- Diacetyl <=> (S)-Acetoin. Diacetyl + NADH + H+ <=> (S)-Acetoin + NAD+ (R09078, EC 1.1.1.304). Catalysed by meso-butanediol dehydrogenase / (S,S)-butanediol dehydrogenase / diacetyl reductase: N297_4280.
- L-Valine <=> 3-Methyl-2-oxobutanoic acid. L-Valine + Pyruvate <=> 3-Methyl-2-oxobutanoic acid + L-Alanine (R01215, EC 2.6.1.66). Catalysed by alanine-synthesizing transaminase: N297_2930.
- L-Valine <=> 3-Methyl-2-oxobutanoic acid. L-Valine + H2O + NAD+ <=> 3-Methyl-2-oxobutanoic acid + Ammonia + NADH + H+ (R01434, EC 1.4.1.9). Catalysed by leucine dehydrogenase: ldh (N297_3540).
- L-Isoleucine <=> (S)-3-Methyl-2-oxopentanoic acid. L-Isoleucine + NAD+ + H2O <=> (S)-3-Methyl-2-oxopentanoic acid + Ammonia + NADH + H+ (R02196, EC 1.4.1.9). Catalysed by leucine dehydrogenase: ldh.
- 2-Oxoglutarate <=> Succinyl-CoA. 2-Oxoglutarate + CoA + NAD+ <=> Succinyl-CoA + CO2 + NADH + H+ (R08549, EC 1.2.1.105). Catalysed by 2-oxoglutarate dehydrogenase E1 component: sucA (N297_1630); dihydrolipoyl dehydrogenase: lpdA; 2-oxoglutarate dehydrogenase E2 component (dihydrolipoamide succinyltransferase): sucB (N297_1631).
- L-Glutamate <=> 2-Oxoglutarate. 2 L-Glutamate + NADP+ <=> L-Glutamine + 2-Oxoglutarate + NADPH + H+ (R00114, EC 1.4.1.13). Catalysed by glutamate synthase (NADPH) large chain: N297_5209; glutamate synthase (NADPH) small chain: N297_5208.
- L-Glutamate <=> L-Glutamyl 5-phosphate. ATP + L-Glutamate <=> ADP + L-Glutamyl 5-phosphate (R00239, EC 2.7.2.11). Catalysed by glutamate 5-kinase: proB (N297_4715).
- L-Glutamate <=> N-Acetyl-L-glutamate. Acetyl-CoA + L-Glutamate <=> CoA + N-Acetyl-L-glutamate (R00259, EC 2.3.1.1). Catalysed by glutamate N-acetyltransferase / amino-acid N-acetyltransferase: argJ (N297_4547); amino-acid N-acetyltransferase: argA (N297_5382); N-acetylglutamate synthase: N297_4680.
- N-Acetyl-L-glutamate <=> N-Acetyl-L-glutamate 5-phosphate. ATP + N-Acetyl-L-glutamate <=> ADP + N-Acetyl-L-glutamate 5-phosphate (R02649, EC 2.7.2.8). Catalysed by acetylglutamate kinase: argB (N297_5503).
- L-Glutamate + L-Aspartate 4-semialdehyde <=> 2-Oxoglutarate + L-2,4-Diaminobutanoate (R06977, EC 2.6.1.76). Catalysed by diaminobutyrate-2-oxoglutarate transaminase: N297_2485.
- Uroporphyrinogen I <=> Coproporphyrinogen I. Uroporphyrinogen I <=> Coproporphyrinogen I + 4 CO2 (R04972, EC 4.1.1.37). Catalysed by uroporphyrinogen decarboxylase: hemE.
- Protoporphyrin <=> Magnesium protoporphyrin. ATP + Protoporphyrin + Magnesium cation + H2O <=> ADP + Orthophosphate + Magnesium protoporphyrin + 2 H+ (R03877, EC 6.6.1.1). Catalysed by magnesium chelatase subunit I: N297_3046.
- Heme <=> Heme O. Heme + H2O + trans,trans-Farnesyl diphosphate <=> Heme O + Diphosphate (R07411, EC 2.5.1.141). Catalysed by heme o synthase: cyoE (N297_119), cyoE (N297_1361).
- Heme O <=> Heme A. Heme O + H2O + 2 Acceptor <=> Heme A + 2 Reduced acceptor (R07412, EC 1.17.99.9). Catalysed by heme a synthase: N297_118.
- Heme <=> Biliverdin-IX-delta. Heme + 3 Reduced acceptor + 3 Oxygen <=> Biliverdin-IX-delta + CO + Fe2+ + 3 Acceptor + 3 H2O (R11816, EC 1.14.99.58). Catalysed by heme oxygenase (biliverdin-IX-beta and delta-forming): N297_691; heme oxygenase (biliverdin-IX-beta and delta-forming): N297_4533.
- 3-Phospho-D-glycerate <=> 3-Phospho-D-glyceroyl phosphate. ATP + 3-Phospho-D-glycerate <=> ADP + 3-Phospho-D-glyceroyl phosphate (R01512, EC 2.7.2.3). Catalysed by phosphoglycerate kinase: pgk (N297_565).
- 3-Phospho-D-glycerate <=> 3-Phosphonooxypyruvate. 3-Phospho-D-glycerate + NAD+ <=> 3-Phosphonooxypyruvate + NADH + H+ (R01513, EC 1.1.1.95). Catalysed by D-3-phosphoglycerate dehydrogenase / 2-oxoglutarate reductase: N297_324.
- Glycine <=> Hydrogen cyanide. Glycine + 2 Acceptor <=> Hydrogen cyanide + CO2 + 2 Reduced acceptor (R05704, EC 1.4.99.5). Catalysed by hydrogen cyanide synthase HcnA: N297_2266; hydrogen cyanide synthase HcnB: N297_2267; hydrogen cyanide synthase HcnC: N297_2268.
- L-Serine <=> Pyruvate. L-Serine <=> Pyruvate + Ammonia (R00220, EC 4.3.1.17, 4.3.1.19). Catalysed by L-serine dehydratase: N297_2516, N297_5564; threonine dehydratase: ilvA (N297_1366), ilvA (N297_339), N297_878.
- L-Serine <=> O-Phospho-L-serine. O-Phospho-L-serine + H2O <=> L-Serine + Orthophosphate (R00582, EC 3.1.3.3). Catalysed by phosphoserine phosphatase: serB (N297_5132); phosphoserine / homoserine phosphotransferase: thrH.
- O-Phospho-L-serine <=> 3-Phosphonooxypyruvate. O-Phospho-L-serine + 2-Oxoglutarate <=> 3-Phosphonooxypyruvate + L-Glutamate (R04173, EC 2.6.1.52). Catalysed by phosphoserine aminotransferase: serC (N297_3278).
- L-Serine <=> L-Cysteine. L-Serine + Hydrogen sulfide <=> L-Cysteine + H2O (R00891, EC 4.2.1.22). Catalysed by cystathionine beta-synthase: N297_410.
- L-Serine <=> L-Cystathionine. L-Serine + L-Homocysteine <=> L-Cystathionine + H2O (R01290, EC 4.2.1.22). Catalysed by cystathionine beta-synthase: N297_410.
- L-Cystathionine <=> L-Cysteine. L-Cystathionine + H2O <=> L-Cysteine + Ammonia + 2-Oxobutanoate (R01001, EC 4.4.1.1). Catalysed by cystathionine gamma-lyase: metC (N297_411).
- L-Homocysteine <=> L-Methionine. 5-Methyltetrahydrofolate + L-Homocysteine <=> Tetrahydrofolate + L-Methionine (R00946, EC 2.1.1.13). Catalysed by 5-methyltetrahydrofolate--homocysteine methyltransferase: metH (N297_1900).
- 2-(2'-Methylthio)ethylmalic acid <=> 3-(2'-Methylthio)ethylmalic acid (R08620, EC 4.2.1.170). Catalysed by 3-isopropylmalate/(R)-2-methylmalate dehydratase large subunit: leuC.
- 2-Oxo-5-methylthiopentanoic acid <=> Homomethionine. 2-Oxo-5-methylthiopentanoic acid + L-Amino acid <=> Homomethionine + 2-Oxo acid (R08622, EC 2.6.1.-). Catalysed by branched-chain amino acid aminotransferase: ilvE.
- L-Homocysteine <=> L-Methionine. 5-Methyltetrahydropteroyltri-L-glutamate + L-Homocysteine <=> Tetrahydropteroyltri-L-glutamate + L-Methionine (R04405, EC 2.1.1.14). Catalysed by 5-methyltetrahydropteroyltriglutamate--homocysteine methyltransferase: metE (N297_1989).
- D-Glycerate <=> 2-Phospho-D-glycerate. D-Glycerate + ATP <=> 2-Phospho-D-glycerate + ADP (R08572, EC 2.7.1.165). Catalysed by glycerate 2-kinase: N297_1089; glycerate 2-kinase: N297_1541.
- 2-Phospho-D-glycerate <=> Phosphoenolpyruvate. 2-Phospho-D-glycerate <=> Phosphoenolpyruvate + H2O (R00658, EC 4.2.1.11). Catalysed by enolase 1/2/3: eno (N297_3759).
- 2-Phospho-D-glycerate <=> 3-Phospho-D-glycerate (R01518, EC 5.4.2.12). Catalysed by 2,3-bisphosphoglycerate-independent phosphoglycerate mutase: gpmI (N297_5304).
- Ammonia <=> Carbamoyl phosphate. ATP + Ammonia + HCO3- <=> ADP + Carbamoyl phosphate + H2O (R00150, EC 2.7.2.2). Catalysed by carbamate kinase: arcC (N297_5350).
- Ammonia <=> L-Glutamine. L-Glutamine + H2O <=> L-Glutamate + Ammonia (R00256, EC 3.5.1.2, 3.5.1.38, 6.3.5.5). Catalysed by glutaminase: glsA (N297_1683); carbamoyl-phosphate synthase large subunit: carB; carbamoyl-phosphate synthase small subunit: carA; glutamin-(asparagin-)ase: ansB (N297_1377).
- L-Proline <=> (S)-1-Pyrroline-5-carboxylate. L-Proline + NAD+ <=> (S)-1-Pyrroline-5-carboxylate + NADH + H+ (R01248, EC 1.5.1.2). Catalysed by pyrroline-5-carboxylate reductase: proC (N297_404).
- L-Proline <=> (S)-1-Pyrroline-5-carboxylate. L-Proline + NADP+ <=> (S)-1-Pyrroline-5-carboxylate + NADPH + H+ (R01251, EC 1.5.1.2). Catalysed by pyrroline-5-carboxylate reductase: proC.
- L-Proline <=> (S)-1-Pyrroline-5-carboxylate. L-Proline + Quinone <=> (S)-1-Pyrroline-5-carboxylate + Hydroquinone (R01253, EC 1.5.5.2). Catalysed by RHH-type transcriptional regulator, proline utilization regulon repressor / proline dehydrogenase / delta 1-pyrroline-5-carboxylate dehydrogenase: N297_808.
- ATP + Glycerol <=> ADP + sn-Glycerol 3-phosphate (R00847, EC 2.7.1.30). Catalysed by glycerol kinase: N297_1529, glpK (N297_3703), glpK (N297_3706).
- Links D-Glyceraldehyde and D-Glycerate. D-Glyceraldehyde + NAD+ + H2O <=> D-Glycerate + NADH + H+ (R01752, EC 1.2.1.3). Catalysed by aldehyde dehydrogenase (NAD+): N297_5069.
- Links Triacylglycerol and 1,2-Diacyl-sn-glycerol. Triacylglycerol + H2O <=> 1,2-Diacyl-sn-glycerol + Fatty acid (R02250, EC 3.1.1.3). Catalysed by triacylglycerol lipase: lip (N297_2964), lip (N297_4981).
- CDP-diacylglycerol <=> Phosphatidylserine. CDP-diacylglycerol + L-Serine <=> CMP + Phosphatidylserine (R01800, EC 2.7.8.8). Catalysed by CDP-diacylglycerol---serine O-phosphatidyltransferase: pssA (N297_4856).
- Phosphatidylserine <=> Phosphatidylethanolamine. Phosphatidylserine <=> Phosphatidylethanolamine + CO2 (R02055, EC 4.1.1.65). Catalysed by phosphatidylserine decarboxylase: psd (N297_5129).

The pathway described above: Biosynthesis of secondary metabolites - Pseudomonas aeruginosa PAO1-VE13
KEGG pathway paev01110
